Folate biosynthesis in an organism or community that the file does not name
Subsystem of SRR9274708.asm1 (Gibbons-Lab/2021_microbiome_course_data), a genome-scale metabolic model of an organism or community that the file does not name. It holds 5 reactions and 3 genes.
The model file names no subsystems; reactions are grouped by the subsystem or pathway that their identifiers have in BiGG, VMH, KEGG or MetaCyc, so a group may be only a fragment of its pathway.

1. Dihydrofolate:NAD+ oxidoreductase (DHFOR), EC 1.5.1.3
   Folate + H+ + Nicotinamide adenine dinucleotide - reduced → 7,8-Dihydrofolate + Nicotinamide adenine dinucleotide  (cytosol)
   Genes: k141_41_58
   KEGG R02235; MetaNetX MNXR97399

2. Dihydroneopterin aldolase (DHNPA_1)
   Dihydroneopterin → 2 Amino 4 hydroxy 6 hydroxymethyl 7 8 dihydropteridine + Glycolaldehyde  (cytosol)
   Genes: k141_41_38
   MetaNetX MNXR138235

3. Dihydropteroate synthase (DHPS)
   2 Amino 4 hydroxy 6 hydroxymethyl 7 8 dihydropteridine + 4-Aminobenzoate → Dihydropteroate + H2O  (cytosol)
   Genes: k141_41_39
   MetaNetX MNXR142732

4. 5,6,7,8-Tetrahydrofolate:NAD+ oxidoreductase (THFOR1), EC 1.5.1.3
   Folate + 2 H+ + 2 Nicotinamide adenine dinucleotide - reduced → 2 Nicotinamide adenine dinucleotide + 5,6,7,8-Tetrahydrofolate  (cytosol)
   Genes: k141_41_58
   KEGG R00937; MetaNetX MNXR104809

5. 5,6,7,8-Tetrahydrofolate:NADP+ oxidoreductase (THFOR2), EC 1.5.1.3
   Folate + 2 H+ + 2 Nicotinamide adenine dinucleotide phosphate - reduced → 2 Nicotinamide adenine dinucleotide phosphate + 5,6,7,8-Tetrahydrofolate  (cytosol)
   Genes: k141_41_58
   KEGG R00940; MetaNetX MNXR104810

Genes: k141_41_58, k141_41_38, k141_41_39